Cofactor and Prosthetic Group Biosynthesis in an organism or community that the file does not name
Subsystem of SRR9206453.asm1 (Gibbons-Lab/2021_microbiome_course_data), a genome-scale metabolic model of an organism or community that the file does not name. It holds 90 reactions and 77 genes.
The model file names no subsystems; reactions are grouped by the subsystem or pathway that their identifiers have in BiGG, VMH, KEGG or MetaCyc, so a group may be only a fragment of its pathway.

reaction | equation | compartment | EC | gene rule | PMID
ADCL: 4-aminobenzoate synthase | 4-amino-4-deoxychorismate → 4-Aminobenzoate + H+ + Pyruvate | cytosol | 4.1.3.38 | k141_36_87 or k141_57_283 | -
DHPS2: Dihydropteroate synthase | 4-Aminobenzoate + 6-hydroxymethyl-dihydropterin pyrophosphate → Dihydropteroate + Diphosphate | cytosol | 2.5.1.15 | k141_33_204 | -
DHFS: Dihydrofolate synthase | ATP + Dihydropteroate + L-Glutamate → ADP + 7,8-Dihydrofolate + H+ + Phosphate | cytosol | 6.3.2.12, 6.3.2.17 | k141_43_47 | -
DHFR: Dihydrofolate reductase | 7,8-Dihydrofolate + H+ + Nicotinamide adenine dinucleotide phosphate - reduced ⇌ Nicotinamide adenine dinucleotide phosphate + 5,6,7,8-Tetrahydrofolate | cytosol | 1.5.1.3 | k141_0_100 or k141_0_101 or k141_33_204 or k141_39_57 | -
DXPS: 1-deoxy-D-xylulose 5-phosphate synthase | Glyceraldehyde 3-phosphate + H+ + Pyruvate → CO2 + 1-deoxy-D-xylulose 5-phosphate | cytosol | 2.2.1.7 | k141_43_159 | -
DXPRIi: 1-deoxy-D-xylulose reductoisomerase | 1-deoxy-D-xylulose 5-phosphate + H+ + Nicotinamide adenine dinucleotide phosphate - reduced → 2-C-methyl-D-erythritol 4-phosphate + Nicotinamide adenine dinucleotide phosphate | cytosol | 1.1.1.267 | k141_33_190 | -
MEPCT: 2-C-methyl-D-erythritol 4-phosphate cytidylyltransferase | 2-C-methyl-D-erythritol 4-phosphate + CTP + H+ → 4-(cytidine 5'-diphospho)-2-C-methyl-D-erythritol + Diphosphate | cytosol | 2.7.7.60 | k141_31_20 | -
CDPMEK: 4-(cytidine 5'-diphospho)-2-C-methyl-D-erythritol kinase | 4-(cytidine 5'-diphospho)-2-C-methyl-D-erythritol + ATP → 2-phospho-4-(cytidine 5'-diphospho)-2-C-methyl-D-erythritol + ADP + H+ | cytosol | 2.7.1.148 | k141_31_37 | -
MECDPS: 2-C-methyl-D-erythritol 2,4-cyclodiphosphate synthase | 2-phospho-4-(cytidine 5'-diphospho)-2-C-methyl-D-erythritol → 2-C-methyl-D-erythritol 2,4-cyclodiphosphate + CMP | cytosol | 4.6.1.12 | k141_57_234 | -
MECDPDH2: 2C-methyl-D-erythritol 2,4 cyclodiphosphate dehydratase | 2-C-methyl-D-erythritol 2,4-cyclodiphosphate + Nicotinamide adenine dinucleotide - reduced → 1-hydroxy-2-methyl-2-(E)-butenyl 4-diphosphate + H2O + Nicotinamide adenine dinucleotide | cytosol | - | k141_43_126 | -
DMPPS: 1-hydroxy-2-methyl-2-(E)-butenyl 4-diphosphate reductase (dmpp) | 1-hydroxy-2-methyl-2-(E)-butenyl 4-diphosphate + H+ + Nicotinamide adenine dinucleotide - reduced → Dimethylallyl diphosphate + H2O + Nicotinamide adenine dinucleotide | cytosol | 1.17.1.2 | k141_43_345 or k141_43_42 | -
DMATT: Dimethylallyltranstransferase | Dimethylallyl diphosphate + Isopentenyl diphosphate → Geranyl diphosphate + Diphosphate | cytosol | 2.5.1.1 | k141_36_297 or k141_43_117 | -
GRTT: Geranyltranstransferase | Geranyl diphosphate + Isopentenyl diphosphate → Farnesyl diphosphate + Diphosphate | cytosol | 2.5.1.10 | k141_36_297 or k141_43_117 or k141_50_46 | -
OCTDPS: Octaprenyl pyrophosphate synthase | Farnesyl diphosphate + 5 Isopentenyl diphosphate → All-trans-Octaprenyl diphosphate + 5 Diphosphate | cytosol | 2.5.1.90 | k141_36_297 | -
DHNAOT4: 1,4-dihydroxy-2-naphthoate octaprenyltransferase | 1,4-Dihydroxy-2-naphthoate + H+ + All-trans-Octaprenyl diphosphate → 2-Demethylmenaquinol 8 + CO2 + Diphosphate | cytosol | 2.5.1.74 | k141_36_307 and k141_57_71 | -
AMMQLT8: S-adenosylmethione:2-demthylmenaquinole methyltransferase (menaquinone 8) | 2-Demethylmenaquinol 8 + S-Adenosyl-L-methionine → S-Adenosyl-L-homocysteine + H+ + Menaquinol 8 | cytosol | 2.1.1.163 | k141_36_404 | -
HBZOPT: Hydroxybenzoate octaprenyltransferase | 4-Hydroxybenzoate + All-trans-Octaprenyl diphosphate → 3-Octaprenyl-4-hydroxybenzoate + Diphosphate | cytosol | 2.5.1.39 | k141_57_71 | -
OPHBDC: Octaprenyl-hydroxybenzoate decarboxylase | 3-Octaprenyl-4-hydroxybenzoate + H+ → 2-Octaprenylphenol + CO2 | cytosol | 4.1.1.98 | k141_23_60 or k141_36_307 | -
OPHHX: 2-Octaprenylphenol hydroxylase | 2-Octaprenylphenol + 0.5 O2 → 2-Octaprenyl-6-hydroxyphenol | cytosol | - | - | -
UDCPDPS: Undecaprenyl diphosphate synthase | Farnesyl diphosphate + 8 Isopentenyl diphosphate + H+ → 8 Diphosphate + Undecaprenyl diphosphate | cytosol | 2.5.1.31 | k141_50_46 or (k141_36_297 and k141_50_46) | -
IPDPS: 1-hydroxy-2-methyl-2-(E)-butenyl 4-diphosphate reductase (ipdp) | 1-hydroxy-2-methyl-2-(E)-butenyl 4-diphosphate + H+ + Nicotinamide adenine dinucleotide - reduced → H2O + Isopentenyl diphosphate + Nicotinamide adenine dinucleotide | cytosol | 1.17.1.2 | k141_43_345 or k141_43_42 | -
PDX5PS: Pyridoxine 5'-phosphate synthase | 1-deoxy-D-xylulose 5-phosphate + Nicotinamide adenine dinucleotide + O-Phospho-4-hydroxy-L-threonine → CO2 + 2 H2O + H+ + Nicotinamide adenine dinucleotide - reduced + Pyridoxine 5'-phosphate + Phosphate | cytosol | - | k141_43_332 or k141_50_44 | -
PDX5PO2: Pyridoxine 5'-phosphate oxidase (anaerboic | Nicotinamide adenine dinucleotide + Pyridoxine 5'-phosphate → H+ + Nicotinamide adenine dinucleotide - reduced + Pyridoxal 5'-phosphate | cytosol | - | - | -
ALATA_D2: D-alanine transaminase | D-Alanine + Pyridoxal 5'-phosphate → Pyridoxamine 5'-phosphate + Pyruvate | cytosol | - | k141_39_58 | -
ALATA_L2: Alanine transaminase | L-Alanine + Pyridoxal 5'-phosphate → Pyridoxamine 5'-phosphate + Pyruvate | cytosol | - | k141_39_58 | -
PYDXS: Pyridoxal 5-phosphate synthase | Glyceraldehyde 3-phosphate + L-Glutamine + D-Ribulose 5-phosphate ⇌ L-Glutamate + 3 H2O + H+ + Phosphate + Pyridoxal 5'-phosphate | cytosol | 4.3.3.6 | - | -
GLUTRS: Glutamyl-tRNA synthetase | ATP + L-Glutamate + TRNA (Glu) → AMP + L-Glutamyl-tRNA(Glu) + Diphosphate | cytosol | 6.1.1.17, 6.1.1.24 | k141_11_4 or k141_8_14 | -
GLUTRR: Glutamyl-tRNA reductase | L-Glutamyl-tRNA(Glu) + H+ + Nicotinamide adenine dinucleotide phosphate - reduced → L-Glutamate 1-semialdehyde + Nicotinamide adenine dinucleotide phosphate + TRNA (Glu) | cytosol | 1.2.1.70 | - | -
GSEALD | L-Glutamate 1-semialdehyde + H2O + Nicotinamide adenine dinucleotide phosphate → L-Glutamate + 2 H+ + Nicotinamide adenine dinucleotide phosphate - reduced | cytosol | - | - | -
OHPBAT: O-Phospho-4-hydroxy-L-threonine:2-oxoglutarate aminotransferase | L-Glutamate + 2-Oxo-3-hydroxy-4-phosphobutanoate ⇌ 2-Oxoglutarate + O-Phospho-4-hydroxy-L-threonine | cytosol | 2.6.1.52 | k141_57_160 | -
SEPHCHCS: 2-succinyl-5-enolpyruvyl-6-hydroxy-3-cyclohexene-1-carboxylate synthase | 2-Oxoglutarate + H+ + Isochorismate → 2-succinyl-5-enolpyruvyl-6-hydroxy-3-cyclohexene-1-carboxylate + CO2 | cytosol | 2.2.1.9 | - | -
SHCHCS3: 2-succinyl-6-hydroxy-2,4-cyclohexadiene 1-carboxylate synthase | 2-succinyl-5-enolpyruvyl-6-hydroxy-3-cyclohexene-1-carboxylate → 2-Succinyl-6-hydroxy-2,4-cyclohexadiene-1-carboxylate + Pyruvate | cytosol | 4.2.99.20 | k141_50_55 | -
SUCBZS: O-succinylbenzoate-CoA synthase | 2-Succinyl-6-hydroxy-2,4-cyclohexadiene-1-carboxylate → H2O + O-Succinylbenzoate | cytosol | 4.2.1.113 | - | -
SUCBZL: O-succinylbenzoate-CoA ligase | ATP + Coenzyme A + O-Succinylbenzoate → AMP + Diphosphate + O-Succinylbenzoyl-CoA | cytosol | 6.2.1.26 | k141_57_73 | -
NPHS: Naphthoate synthase | O-Succinylbenzoyl-CoA → Coenzyme A + 1,4-Dihydroxy-2-naphthoate | cytosol | 4.1.3.36 | - | -
4HTHRS: 4-Hydroxy-L-threonine synthase | H2O + O-Phospho-4-hydroxy-L-threonine → 4-Hydroxy-L-threonine + Phosphate | cytosol | 4.2.3.1 | k141_20_29 | -
THZPSN: Thiazole phosphate synthesis | ATP + L-Cysteine + 1-deoxy-D-xylulose 5-phosphate + L-Tyrosine → 4-Hydroxy-benzyl alcohol + 4-Methyl-5-(2-phosphoethyl)-thiazole + L-Alanine + AMP + CO2 + H2O + H+ + Diphosphate | cytosol | - | - | -
TMPPP: Thiamine-phosphate diphosphorylase | 2-Methyl-4-amino-5-hydroxymethylpyrimidine diphosphate + 4-Methyl-5-(2-phosphoethyl)-thiazole + H+ → Diphosphate + Thiamin monophosphate | cytosol | 2.5.1.3 | - | -
TMPK: Thiamine-phosphate kinase | ATP + Thiamin monophosphate → ADP + Thiamine diphosphate | cytosol | 2.7.4.16 | k141_43_352 or k141_8_41 or k141_9_55 | -
TDP: Thiamin pyrophosphatase | H2O + Thiamine diphosphate → H+ + Phosphate + Thiamin monophosphate | cytosol | 3.6.1.-, 3.6.1.15 | k141_36_102 | -
ASP1DC: Aspartate 1-decarboxylase | L-Aspartate + H+ → Beta-Alanine + CO2 | cytosol | 4.1.1.11, 4.1.1.15 | k141_31_12 or k141_33_114 | -
PANTS: Pantothenate synthase | Beta-Alanine + ATP + (R)-Pantoate → AMP + H+ + (R)-Pantothenate + Diphosphate | cytosol | 6.3.2.1 | k141_31_13 | -
PNTK: Pantothenate kinase | ATP + (R)-Pantothenate → D-4'-Phosphopantothenate + ADP + H+ | cytosol | 2.7.1.33 | k141_23_47 | -
PPNCL2: Phosphopantothenate-cysteine ligase | D-4'-Phosphopantothenate + CTP + L-Cysteine → N-((R)-4-Phosphopantothenoyl)-L-cysteine + CMP + H+ + Diphosphate | cytosol | 6.3.2.5 | k141_43_393 | -
PPCDC: Phosphopantothenoylcysteine decarboxylase | N-((R)-4-Phosphopantothenoyl)-L-cysteine + H+ → CO2 + Pantetheine 4'-phosphate | cytosol | 4.1.1.36 | k141_43_393 | -
PTPATi: Pantetheine-phosphate adenylyltransferase | ATP + H+ + Pantetheine 4'-phosphate → Dephospho-CoA + Diphosphate | cytosol | 2.7.7.3 | k141_43_573 | -
DPCOAK: Dephospho-CoA kinase | ATP + Dephospho-CoA → ADP + Coenzyme A + H+ | cytosol | 2.7.1.24 | k141_33_205 | -
ASPO3: L-aspartate oxidase | L-Aspartate + Ubiquinone-8 → H+ + Iminoaspartate + Ubiquinol-8 | cytosol | - | k141_43_375 | -
QULNS: Quinolinate synthase | Dihydroxyacetone phosphate + Iminoaspartate → 2 H2O + Phosphate + Quinolinate | cytosol | 2.5.1.72 | k141_36_90 | -
NNDPR: Nicotinate-nucleotide diphosphorylase (carboxylating) | 2 H+ + 5-Phospho-alpha-D-ribose 1-diphosphate + Quinolinate → CO2 + Nicotinate D-ribonucleotide + Diphosphate | cytosol | 2.4.2.19 | k141_13_26 | -
ASPO4: L-aspartate oxidase | L-Aspartate + Menaquinone 8 → H+ + Iminoaspartate + Menaquinol 8 | cytosol | - | k141_43_375 | -
ASPO5: L-aspartate oxidase | L-Aspartate + Fumarate → H+ + Iminoaspartate + Succinate | cytosol | 1.5.99 | k141_43_375 | -
ASPO6: L-aspartate oxidase | L-Aspartate + O2 → Hydrogen peroxide + H+ + Iminoaspartate | cytosol | 1.4.3.16 | k141_43_375 | -
CHRPL: Chorismate pyruvate lyase | Chorismate → 4-Hydroxybenzoate + Pyruvate | cytosol | 4.1.3.40 | - | -
DB4PS: 3,4-Dihydroxy-2-butanone-4-phosphate synthase | D-Ribulose 5-phosphate → 3,4-dihydroxy-2-butanone 4-phosphate + Formate | cytosol | 4.1.99.12 | k141_57_145 | -
RBFSa: Riboflavin synthase | 4-(1-D-Ribitylamino)-5-aminouracil + 3,4-dihydroxy-2-butanone 4-phosphate → 6,7-Dimethyl-8-(1-D-ribityl)lumazine + 2 H2O + Phosphate | cytosol | 2.5.1.78, 2.5.1.9 | k141_31_52 or k141_43_307 or (k141_31_52 and k141_43_307) | -
RBFSb: Riboflavin synthase | 2 6,7-Dimethyl-8-(1-D-ribityl)lumazine → 4-(1-D-Ribitylamino)-5-aminouracil + Riboflavin C17H20N4O6 | cytosol | 2.5.1.9 | k141_31_52 or k141_43_307 or (k141_31_52 and k141_43_307) | -
RBFK: Riboflavin kinase | ATP + Riboflavin C17H20N4O6 → ADP + FMN C17H19N4O9P + H+ | cytosol | 2.7.1.26 | k141_31_9 or k141_57_28 | -
FMNAT: FMN adenylyltransferase | ATP + FMN C17H19N4O9P + H+ → Flavin adenine dinucleotide oxidized + Diphosphate | cytosol | 2.7.7.2 | k141_31_9 or k141_57_28 | -
FMNRx: FMN reductase | FMN C17H19N4O9P + H+ + Nicotinamide adenine dinucleotide - reduced → Reduced FMN + Nicotinamide adenine dinucleotide | cytosol | 1.5.1.-, 1.5.1.36, 1.5.1.39, 1.5.1.41, 1.5.1.42 | k141_36_409 | -
FMNRx2: FMN reductase | FMN C17H19N4O9P + H+ + Nicotinamide adenine dinucleotide phosphate - reduced → Reduced FMN + Nicotinamide adenine dinucleotide phosphate | cytosol | 1.5.1.-, 1.5.1.38, 1.5.1.39 | k141_36_409 or k141_57_112 | -
E4PD: Erythrose 4-phosphate dehydrogenase | D-Erythrose 4-phosphate + H2O + Nicotinamide adenine dinucleotide ⇌ 4-Phospho-D-erythronate + 2 H+ + Nicotinamide adenine dinucleotide - reduced | cytosol | 1.2.1.72 | k141_43_493 | -
PERD: Erythronate 4-phosphate (4per) dehydrogenase | 4-Phospho-D-erythronate + Nicotinamide adenine dinucleotide ⇌ H+ + Nicotinamide adenine dinucleotide - reduced + 2-Oxo-3-hydroxy-4-phosphobutanoate | cytosol | 1.1.1.290 | k141_0_149 or k141_57_117 | -
GDPDPK: GDP diphosphokinase | ATP + GDP → AMP + H+ + Guanosine 3',5'-bis(diphosphate) | cytosol | 2.7.6.5 | k141_36_351 or k141_57_196 | -
PPGPPDP: Guanosine-3',5'-bis(diphosphate) 3'-diphosphatase | H2O + Guanosine 3',5'-bis(diphosphate) → GDP + Diphosphate | cytosol | 3.1.7.2 | k141_57_196 or k141_57_63 | -
GTHOr: Glutathione oxidoreductase | Oxidized glutathione + H+ + Nicotinamide adenine dinucleotide phosphate - reduced ⇌ 2 Reduced glutathione + Nicotinamide adenine dinucleotide phosphate | cytosol | 1.8.1.7 | k141_23_37 | -
GTHRDHpp: Glutathione hydralase (periplasmic) | Reduced glutathione + H2O → Cys Gly + L-Glutamate | periplasm | 3.4.19.13 | - | -
GTPCI: GTP cyclohydrolase I | GTP + H2O → 2-Amino-4-hydroxy-6-(erythro-1,2,3-trihydroxypropyl)dihydropteridine triphosphate + Formate + H+ | cytosol | 3.5.4.16 | k141_36_101 | -
DNTPPA: Dihydroneopterin triphosphate pyrophosphatase | 2-Amino-4-hydroxy-6-(erythro-1,2,3-trihydroxypropyl)dihydropteridine triphosphate + H2O → Dihydroneopterin monophosphate + H+ + Diphosphate | cytosol | 3.6.1.67 | k141_0_181 or k141_43_93 or k141_9_20 | -
DNMPPA: Dihydroneopterin monophosphate dephosphorylase | Dihydroneopterin monophosphate + H2O → Dihydroneopterin + Phosphate | cytosol | 3.6.1.- | k141_0_181 or k141_43_93 or k141_8_4 or k141_9_20 | -
DHNPA2r: Dihydroneopterin aldolase reversible | Dihydroneopterin ⇌ 6-hydroxymethyl dihydropterin + Glycolaldehyde | cytosol | 4.1.2.25 | k141_47_1 | -
HPPK2: 6-hydroxymethyl-dihydropterin pyrophosphokinase | 6-hydroxymethyl dihydropterin + ATP → 6-hydroxymethyl-dihydropterin pyrophosphate + AMP + H+ | cytosol | 2.7.6.3 | k141_36_29 | -
GTPCII2: GTP cyclohydrolase II (25drapp) | GTP + 3 H2O → 2,5-Diamino-6-(ribosylamino)-4-(3H)-pyrimidinone 5'-phosphate + Formate + 2 H+ + Diphosphate | cytosol | 3.5.4.25 | k141_57_145 | -
DHPPDA2: Diaminohydroxyphosphoribosylaminopryrimidine deaminase (25drapp) | 2,5-Diamino-6-(ribosylamino)-4-(3H)-pyrimidinone 5'-phosphate + H2O + H+ → 5-Amino-6-(5'-phosphoribosylamino)uracil + Ammonium | cytosol | 3.5.4.26 | - | -
APRAUR: 5-amino-6-(5-phosphoribosylamino)uracil reductase | 5-Amino-6-(5'-phosphoribosylamino)uracil + H+ + Nicotinamide adenine dinucleotide phosphate - reduced → 5-Amino-6-(5'-phosphoribitylamino)uracil + Nicotinamide adenine dinucleotide phosphate | cytosol | 1.1.1.193 | k141_52_35 | -
PMDPHT: Pyrimidine phosphatase | 5-Amino-6-(5'-phosphoribitylamino)uracil + H2O → 4-(1-D-Ribitylamino)-5-aminouracil + Phosphate | cytosol | 3.1.3.-, 3.1.3.104 | k141_31_52 and k141_43_307 | -
GTPDPK: GTP diphosphokinase | ATP + GTP → AMP + Guanosine 3'-diphosphate 5'-triphosphate + H+ | cytosol | 2.7.6.5 | k141_36_351 or k141_57_196 | -
GDPTPDP: Guanosine 3'-diphosphate 5'-triphosphate 3'-diphosphatase | Guanosine 3'-diphosphate 5'-triphosphate + H2O → GTP + Diphosphate | cytosol | 3.1.7.2 | k141_57_196 or k141_57_63 | -
ICHORS: Isochorismate synthase | Chorismate ⇌ Isochorismate | cytosol | 5.4.4.2 | - | -
LTHRK: L threonine kinase | ATP + L-Threonine → ADP + H+ + L-Threonine O-3-phosphate | cytosol | 2.7.1.177 | k141_57_218 | -
MOHMT: 3-methyl-2-oxobutanoate hydroxymethyltransferase | 3-Methyl-2-oxobutanoate + H2O + 5,10-Methylenetetrahydrofolate → 2-Dehydropantoate + 5,6,7,8-Tetrahydrofolate | cytosol | 2.1.2.11 | k141_8_17 | -
DPR: 2-dehydropantoate 2-reductase | 2-Dehydropantoate + H+ + Nicotinamide adenine dinucleotide phosphate - reduced → Nicotinamide adenine dinucleotide phosphate + (R)-Pantoate | cytosol | 1.1.1.169 | k141_20_34 | -
NADDP: NAD diphosphatase | H2O + Nicotinamide adenine dinucleotide → AMP + 2 H+ + NMN | cytosol | 3.6.1.22, 3.6.1.9 | k141_33_160 or k141_48_3 | -
NMNAT: Nicotinamide-nucleotide adenylyltransferase | ATP + H+ + NMN → Nicotinamide adenine dinucleotide + Diphosphate | cytosol | 2.7.7.1, 2.7.7.18 | k141_57_163 | -
NMNDA: Nicotinamide-nucleotide amidase | H2O + NMN → Ammonium + Nicotinate D-ribonucleotide | cytosol | 3.5.1.42 | k141_0_151 | -
NADK: NAD kinase | ATP + Nicotinamide adenine dinucleotide → ADP + H+ + Nicotinamide adenine dinucleotide phosphate | cytosol | 2.7.1.23 | k141_50_45 | -
NADN: NAD nucleosidase | H2O + Nicotinamide adenine dinucleotide → ADPribose + H+ + Nicotinamide | cytosol | 3.2.2.5, 3.2.2.6, 3.5.1.- | - | -
NADS1: NAD synthase (nh3) | ATP + Deamino-NAD+ + Ammonium → AMP + H+ + Nicotinamide adenine dinucleotide + Diphosphate | cytosol | 6.3.1.5, 6.3.5.1 | k141_23_3 or k141_9_44 | -
AMPMS2: 4-amino-2-methyl-5-phosphomethylpyrimidine synthetase | 5-amino-1-(5-phospho-D-ribosyl)imidazole + H2O + Nicotinamide adenine dinucleotide → 4-Amino-2-methyl-5-phosphomethylpyrimidine + 2 Formate + 3 H+ + Nicotinamide adenine dinucleotide - reduced | cytosol | - | - | -
PMPK: Phosphomethylpyrimidine kinase | 4-Amino-2-methyl-5-phosphomethylpyrimidine + ATP → 2-Methyl-4-amino-5-hydroxymethylpyrimidine diphosphate + ADP | cytosol | 2.7.4.7 | - | -